AGORA2 Enterococcus faecalis 599: Vitamin B12 metabolism
Organism: Enterococcus faecalis 599
12 reactions and 2 genes.

1. adenosylcobinamide amidohydrolase (ADCOBASr), EC 3.5.1.90
   adenosyl-cobyric acid + 1-Aminopropan-2-ol ⇌ Adenosyl cobinamide + Water  (cytosol)
   Genes: WP_002358005.1
   MetaNetX MNXR81558

2. Adenosyl cobinamide kinase (ADOCBIK), EC 2.7.1.156
   Adenosyl cobinamide + ATP → Adenosyl cobinamide phosphate + ADP + proton  (cytosol)
   MetaNetX MNXR81559

3. Adenosyl cobinamide phosphate guanyltransferase (ACBIPGT), EC 2.7.1.156
   Adenosyl cobinamide phosphate + GTP + proton → Adenosine-GDP-cobinamide + Diphosphate  (cytosol)
   MetaNetX MNXR356

4. Adenosylcobalamin 5-phosphate synthase (ADOCBLS), EC 3.1.3.73
   Adenosine-GDP-cobinamide + N1-(alpha-D-ribosyl)-5,6-dimethylbenzimidazole → Adenosylcobalamin + GMP + proton  (cytosol)
   MetaNetX MNXR81563

5. Cobinamide adenyltransferase (CBIAT), EC 2.5.1.17
   ATP + Cobinamide + proton ⇌ Adenosyl cobinamide + triphosphate(5-)  (cytosol)
   MetaNetX MNXR81868

6. Oxygen Independent coproporphyrinogen-III oxidase (CPPPGO2), EC 1.3.99.22
   2 S-Adenosyl-L-methionine + Coproporphyrinogen III → 2 Carbon dioxide + 2 5-Deoxyadenosine + 2 L-methionine + Protoporphyrinogen IX  (cytosol)
   MetaNetX MNXR1273

7. protoporphyrinogen oxidase (anaerobic) (PPPGO3), EC 1.3.3.4
   3 Fumarate + Protoporphyrinogen IX → Protoporphyrin + 3 Succinate  (cytosol)
   MetaNetX MNXR69778

8. cob(I)yrinic acid a,c-diamide adenosyltransferase (CYRDAAT), EC 2.5.1.17
   ATP + Cob(I)yrinate a,c diamide + proton → Adenosyl cobyrinate diamide + triphosphate(5-)  (cytosol)
   Genes: 1134784.3.2035_31.peg
   MetaNetX MNXR82082

9. alpha-ribazole 5-phosphate phosphatase (RZ5PP), EC 3.1.3.-
   N1-(5-Phospho-alpha-D-ribosyl)-5,6-dimethylbenzimidazole + Water → hydrogenphosphate + N1-(alpha-D-ribosyl)-5,6-dimethylbenzimidazole  (cytosol)
   MetaNetX MNXR4671

10. uroporphyrinogen methyltransferase (UPP3MT), EC 2.1.1.107
   2 S-Adenosyl-L-methionine + Uroporphyrinogen III → 2 S-Adenosyl-L-homocysteine + dihydrosirohydrochlorin + proton  (cytosol)
   MetaNetX MNXR5286

11. sirohydrochlorin dehydrogenase (NAD) (SHCHD2), EC 1.3.1.76, 2.1.1.107
   dihydrosirohydrochlorin + Nicotinamide adenine dinucleotide → proton + Nicotinamide adenine dinucleotide - reduced + sirohydrochlorin  (cytosol)
   MetaNetX MNXR69898

12. sirohydrochlorin ferrochelatase (SHCHF), EC 2.1.1.107, 1.3.1.76, 4.99.1.4
   Fe2+ + sirohydrochlorin → 3 proton + Siroheme  (cytosol)
   MetaNetX MNXR69900

Genes: WP_002358005.1, 1134784.3.2035_31.peg